Biosynthesis of secondary metabolites - Methanothermobacter wolfeii (part 1 of 2)
KEGG pathway mwo01110
Organism: Methanothermobacter wolfeii (Prokaryotes > Archaea > Methanobacteriota > Methanothermobacter)
Projected from a reference pathway through KEGG orthologs, so not all of it need apply to this organism.
Class: Pathway map

[Valine/isoleucine biosynthesis, pyruvate => valine / 2-oxobutanoate => isoleucine (module M00019, complete in this genome)]
1. Pyruvate <=> (S)-2-Acetolactate. (S)-2-Acetolactate + CO2 <=> 2 Pyruvate (R00226, EC 2.2.1.6). Catalysed by acetolactate synthase I/II/III large subunit: ilvG (MWSIV6_0147), ilvB (MWSIV6_1822); acetolactate synthase I/III small subunit: ilvH (MWSIV6_1821).
2. (S)-2-Acetolactate <=> 3-Hydroxy-3-methyl-2-oxobutanoic acid (R05071, EC 1.1.1.86). Catalysed by ketol-acid reductoisomerase: ilvC (MWSIV6_1820).
3. 3-Hydroxy-3-methyl-2-oxobutanoic acid <=> (R)-2,3-Dihydroxy-3-methylbutanoate. (R)-2,3-Dihydroxy-3-methylbutanoate + NADP+ <=> 3-Hydroxy-3-methyl-2-oxobutanoic acid + NADPH + H+ (R04440, EC 1.1.1.86). Catalysed by ketol-acid reductoisomerase: ilvC.
  Alternative to steps 2-3: (S)-2-Acetolactate => (R)-2,3-Dihydroxy-3-methylbutanoate. (R)-2,3-Dihydroxy-3-methylbutanoate + NADP+ <=> (S)-2-Acetolactate + NADPH + H+ (R04439, EC 1.1.1.86). Catalysed by ketol-acid reductoisomerase: ilvC.
4. (R)-2,3-Dihydroxy-3-methylbutanoate <=> 3-Methyl-2-oxobutanoic acid. (R)-2,3-Dihydroxy-3-methylbutanoate <=> 3-Methyl-2-oxobutanoic acid + H2O (R04441, EC 4.2.1.9). Catalysed by dihydroxy-acid dehydratase: ilvD (MWSIV6_1827).
5. 3-Methyl-2-oxobutanoic acid <=> L-Valine. L-Valine + 2-Oxoglutarate <=> 3-Methyl-2-oxobutanoic acid + L-Glutamate (R01214, EC 2.6.1.42). Catalysed by branched-chain amino acid aminotransferase: ilvE (MWSIV6_1807).
6. New starting compound: 2-Oxobutanoate <=> (S)-2-Aceto-2-hydroxybutanoate. Pyruvate + 2-Oxobutanoate <=> (S)-2-Aceto-2-hydroxybutanoate + CO2 (R08648, EC 2.2.1.6). Catalysed by acetolactate synthase I/II/III large subunit: ilvG, ilvB; acetolactate synthase I/III small subunit: ilvH.
7. (S)-2-Aceto-2-hydroxybutanoate <=> (R)-3-Hydroxy-3-methyl-2-oxopentanoate (R05069, EC 1.1.1.86). Catalysed by ketol-acid reductoisomerase: ilvC.
8. (R)-3-Hydroxy-3-methyl-2-oxopentanoate <=> (R)-2,3-Dihydroxy-3-methylpentanoate. (R)-2,3-Dihydroxy-3-methylpentanoate + NADP+ <=> (R)-3-Hydroxy-3-methyl-2-oxopentanoate + NADPH + H+ (R05068, EC 1.1.1.86). Catalysed by ketol-acid reductoisomerase: ilvC.
9. (R)-2,3-Dihydroxy-3-methylpentanoate <=> (S)-3-Methyl-2-oxopentanoic acid. (R)-2,3-Dihydroxy-3-methylpentanoate <=> (S)-3-Methyl-2-oxopentanoic acid + H2O (R05070, EC 4.2.1.9). Catalysed by dihydroxy-acid dehydratase: ilvD.
10. (S)-3-Methyl-2-oxopentanoic acid <=> L-Isoleucine. L-Isoleucine + 2-Oxoglutarate <=> (S)-3-Methyl-2-oxopentanoic acid + L-Glutamate (R02199, EC 2.6.1.42). Catalysed by branched-chain amino acid aminotransferase: ilvE.

[Lysine biosynthesis, DAP aminotransferase pathway, aspartate => lysine (module M00527, complete in this genome)]
1. L-Aspartate <=> 4-Phospho-L-aspartate. ATP + L-Aspartate <=> ADP + 4-Phospho-L-aspartate (R00480, EC 2.7.2.4). Catalysed by aspartate kinase: lysC (MWSIV6_1179).
2. 4-Phospho-L-aspartate <=> L-Aspartate 4-semialdehyde. L-Aspartate 4-semialdehyde + Orthophosphate + NADP+ <=> 4-Phospho-L-aspartate + NADPH + H+ (R02291, EC 1.2.1.11). Catalysed by aspartate-semialdehyde dehydrogenase: asd_1 (MWSIV6_1176).
3. L-Aspartate 4-semialdehyde <=> (2S,4S)-4-Hydroxy-2,3,4,5-tetrahydrodipicolinate. L-Aspartate 4-semialdehyde + Pyruvate <=> (2S,4S)-4-Hydroxy-2,3,4,5-tetrahydrodipicolinate + H2O (R10147, EC 4.3.3.7). Catalysed by 4-hydroxy-tetrahydrodipicolinate synthase: dapA (MWSIV6_1178).
4. (2S,4S)-4-Hydroxy-2,3,4,5-tetrahydrodipicolinate <=> 2,3,4,5-Tetrahydrodipicolinate. 2,3,4,5-Tetrahydrodipicolinate + NAD+ + H2O <=> (2S,4S)-4-Hydroxy-2,3,4,5-tetrahydrodipicolinate + NADH + H+ (R04198, EC 1.17.1.8). Catalysed by 4-hydroxy-tetrahydrodipicolinate reductase: dapB (MWSIV6_1177). Alternatively: 2,3,4,5-Tetrahydrodipicolinate + NADP+ + H2O <=> (2S,4S)-4-Hydroxy-2,3,4,5-tetrahydrodipicolinate + NADPH + H+ (R04199, EC 1.17.1.8). Catalysed by 4-hydroxy-tetrahydrodipicolinate reductase: dapB.
5. 2,3,4,5-Tetrahydrodipicolinate <=> LL-2,6-Diaminoheptanedioate. LL-2,6-Diaminoheptanedioate + 2-Oxoglutarate <=> 2,3,4,5-Tetrahydrodipicolinate + L-Glutamate + H2O (R07613, EC 2.6.1.83). Catalysed by LL-diaminopimelate aminotransferase: dapL (MWSIV6_0506).
6. LL-2,6-Diaminoheptanedioate <=> meso-2,6-Diaminoheptanedioate (R02735, EC 5.1.1.7). Catalysed by diaminopimelate epimerase: dapF (MWSIV6_1719).
7. meso-2,6-Diaminoheptanedioate <=> L-Lysine. meso-2,6-Diaminoheptanedioate <=> L-Lysine + CO2 (R00451, EC 4.1.1.20). Catalysed by diaminopimelate decarboxylase: lysA (MWSIV6_1720).

[C5 isoprenoid biosynthesis, mevalonate pathway, archaea (module M00849, complete in this genome)]
1. Acetyl-CoA <=> Acetoacetyl-CoA. 2 Acetyl-CoA <=> CoA + Acetoacetyl-CoA (R00238, EC 2.3.1.9). Catalysed by acetyl-CoA C-acetyltransferase: MWSIV6_1169.
2. Acetoacetyl-CoA + Acetyl-CoA <=> (S)-3-Hydroxy-3-methylglutaryl-CoA. (S)-3-Hydroxy-3-methylglutaryl-CoA + CoA <=> Acetyl-CoA + H2O + Acetoacetyl-CoA (R01978, EC 2.3.3.10). Catalysed by hydroxymethylglutaryl-CoA synthase: MWSIV6_1168.
3. (S)-3-Hydroxy-3-methylglutaryl-CoA <=> (R)-Mevalonate. (R)-Mevalonate + CoA + 2 NADP+ <=> (S)-3-Hydroxy-3-methylglutaryl-CoA + 2 NADPH + 2 H+ (R02082, EC 1.1.1.34). Catalysed by hydroxymethylglutaryl-CoA reductase (NADPH): hmgA (MWSIV6_0926).
4. (R)-Mevalonate <=> (R)-5-Phosphomevalonate. ATP + (R)-Mevalonate <=> ADP + (R)-5-Phosphomevalonate (R02245, EC 2.7.1.36). Catalysed by mevalonate kinase: mvk (MWSIV6_0500).
5. (R)-5-Phosphomevalonate <=> trans-Anhydromevalonate 5-phosphate. (R)-5-Phosphomevalonate <=> trans-Anhydromevalonate 5-phosphate + H2O (R12894, EC 4.2.1.182). Catalysed by phosphomecalonate degydratase small subunit: MWSIV6_0069; phosphomecalonate degydratase large subunit: MWSIV6_1799.
6. trans-Anhydromevalonate 5-phosphate <=> Isopentenyl phosphate. trans-Anhydromevalonate 5-phosphate <=> Isopentenyl phosphate + CO2 (R12895, EC 4.1.1.126). Catalysed by flavin prenyltransferase: ubiX (MWSIV6_0562); anhydromevalonate phosphate decarboxylase: MWSIV6_1774.
7. From the product of step 3: (R)-Mevalonate <=> (R)-Mevalonate 3-phosphate. Reaction R10779. No gene is listed for this step.
8. (R)-Mevalonate 3-phosphate <=> (R)-Mevalonate 3,5-bisphosphate. Reaction R10780. No gene is listed for this step.
9. (R)-Mevalonate 3,5-bisphosphate <=> Isopentenyl phosphate. Reaction R10781. No gene is listed for this step.
10. Isopentenyl phosphate <=> Isopentenyl diphosphate. ATP + Isopentenyl phosphate <=> ADP + Isopentenyl diphosphate (R10093, EC 2.7.4.26). Catalysed by isopentenyl phosphate kinase: MWSIV6_0501.
11. Isopentenyl diphosphate <=> Dimethylallyl diphosphate (R01123, EC 5.3.3.2). Catalysed by isopentenyl-diphosphate Delta-isomerase: fni (MWSIV6_0502).

[Tryptophan biosynthesis, chorismate => tryptophan (module M00023, complete in this genome)]
1. Chorismate <=> Anthranilate. Chorismate + Ammonia <=> Anthranilate + Pyruvate + H2O (R00985, EC 4.1.3.27). Catalysed by anthranilate synthase component I: trpE (MWSIV6_0194); anthranilate synthase component II: trpG (MWSIV6_0195). Alternatively: Chorismate + L-Glutamine <=> Anthranilate + Pyruvate + L-Glutamate (R00986, EC 4.1.3.27). Catalysed by anthranilate synthase component I: trpE; anthranilate synthase component II: trpG.
2. Anthranilate <=> N-(5-Phospho-D-ribosyl)anthranilate. N-(5-Phospho-D-ribosyl)anthranilate + Diphosphate <=> Anthranilate + 5-Phospho-alpha-D-ribose 1-diphosphate (R01073, EC 2.4.2.18). Catalysed by anthranilate phosphoribosyltransferase: trpD (MWSIV6_0200).
3. N-(5-Phospho-D-ribosyl)anthranilate <=> 1-(2-Carboxyphenylamino)-1-deoxy-D-ribulose 5-phosphate (R03509, EC 5.3.1.24). Catalysed by phosphoribosylanthranilate isomerase: trpF (MWSIV6_0197).
4. 1-(2-Carboxyphenylamino)-1-deoxy-D-ribulose 5-phosphate <=> Indoleglycerol phosphate. 1-(2-Carboxyphenylamino)-1-deoxy-D-ribulose 5-phosphate <=> Indoleglycerol phosphate + CO2 + H2O (R03508, EC 4.1.1.48). Catalysed by indole-3-glycerol phosphate synthase: trpC (MWSIV6_0196).
5. Indoleglycerol phosphate <=> L-Tryptophan. L-Serine + Indoleglycerol phosphate <=> L-Tryptophan + D-Glyceraldehyde 3-phosphate + H2O (R02722, EC 4.2.1.20). Catalysed by tryptophan synthase alpha chain: trpA (MWSIV6_0199); tryptophan synthase beta chain: trpB (MWSIV6_0198); tryptophan synthase beta chain: trpB2 (MWSIV6_0013).

[Bacterioruberin biosynthesis, archaea, lycopene => bacterioruberin (module M01041, complete in this genome)]
1. Lycopene <=> Dihydroisopentenyldehydrorhodopin. Dimethylallyl diphosphate + Lycopene + H2O <=> Dihydroisopentenyldehydrorhodopin + Diphosphate (R12285, EC 2.5.1.150). Catalysed by lycopene elongase/hydratase (dihydrobisanhydrobacterioruberin-forming): lye (MWSIV6_0342).
2. Dihydroisopentenyldehydrorhodopin <=> Isopentenyldehydrorhodopin. Dihydroisopentenyldehydrorhodopin + Acceptor <=> Isopentenyldehydrorhodopin + Reduced acceptor (R12708, EC 1.3.99.37). Catalysed by 1-hydroxy-2-isopentenylcarotenoid 3,4-desaturase: crtD (MWSIV6_0338).
3. Isopentenyldehydrorhodopin <=> Dihydrobisanhydrobacterioruberin. Dimethylallyl diphosphate + Isopentenyldehydrorhodopin + H2O <=> Dihydrobisanhydrobacterioruberin + Diphosphate (R12286, EC 2.5.1.150). Catalysed by lycopene elongase/hydratase (dihydrobisanhydrobacterioruberin-forming): lye.
4. Dihydrobisanhydrobacterioruberin <=> Bisanhydrobacterioruberin. Dihydrobisanhydrobacterioruberin + Acceptor <=> Bisanhydrobacterioruberin + Reduced acceptor (R12709, EC 1.3.99.37). Catalysed by 1-hydroxy-2-isopentenylcarotenoid 3,4-desaturase: crtD.
5. Bisanhydrobacterioruberin <=> Monoanhydrobacterioruberin. Monoanhydrobacterioruberin <=> Bisanhydrobacterioruberin + H2O (R12712, EC 4.2.1.161). Catalysed by bisanhydrobacterioruberin hydratase: cruF (MWSIV6_0343).
6. Monoanhydrobacterioruberin <=> Bacterioruberin. Bacterioruberin <=> Monoanhydrobacterioruberin + H2O (R12711, EC 4.2.1.161). Catalysed by bisanhydrobacterioruberin hydratase: cruF.

[Leucine biosynthesis, 2-oxoisovalerate => 2-oxoisocaproate (module M00432, complete in this genome)]
1. 3-Methyl-2-oxobutanoic acid + Acetyl-CoA <=> alpha-Isopropylmalate. alpha-Isopropylmalate + CoA <=> Acetyl-CoA + 3-Methyl-2-oxobutanoic acid + H2O (R01213, EC 2.3.3.13). Catalysed by 2-isopropylmalate synthase: leuA (MWSIV6_0017).
2. alpha-Isopropylmalate <=> (2R,3S)-3-Isopropylmalate. alpha-Isopropylmalate <=> 2-Isopropylmaleate + H2O (R03968, EC 4.2.1.33). Catalysed by 3-isopropylmalate/(R)-2-methylmalate dehydratase large subunit: leuC (MWSIV6_1766); 3-isopropylmalate/(R)-2-methylmalate dehydratase small subunit: leuD (MWSIV6_1767). Then: (2R,3S)-3-Isopropylmalate <=> 2-Isopropylmaleate + H2O (R04001, EC 4.2.1.33). Catalysed by 3-isopropylmalate/(R)-2-methylmalate dehydratase large subunit: leuC; 3-isopropylmalate/(R)-2-methylmalate dehydratase small subunit: leuD.
3. (2R,3S)-3-Isopropylmalate => 4-Methyl-2-oxopentanoate. (2R,3S)-3-Isopropylmalate + NAD+ <=> (2S)-2-Isopropyl-3-oxosuccinate + NADH + H+ (R04426, EC 1.1.1.85). Catalysed by 3-isopropylmalate dehydrogenase: leuB3 (MWSIV6_1768). Then: 4-Methyl-2-oxopentanoate + CO2 <=> (2S)-2-Isopropyl-3-oxosuccinate (R01652). Non-enzymatic.

[dTDP-L-Rha biosynthesis, Glc-1P => dTDP-L-Rha (module M00793, complete in this genome)]
1. D-Glucose 1-phosphate <=> dTDP-glucose. dTTP + D-Glucose 1-phosphate <=> Diphosphate + dTDP-glucose (R02328, EC 2.7.7.24). Catalysed by glucose-1-phosphate thymidylyltransferase: rmlA (MWSIV6_0325); UDP-N-acetylglucosamine diphosphorylase / glucose-1-phosphate thymidylyltransferase / UDP-N-acetylgalactosamine diphosphorylase / glucosamine-1-phosphate N-acetyltransferase / galactosamine-1-phosphate N-acetyltransferase: glmU (MWSIV6_0133).
2. dTDP-glucose <=> dTDP-4-oxo-6-deoxy-D-glucose. dTDP-glucose <=> dTDP-4-oxo-6-deoxy-D-glucose + H2O (R06513, EC 4.2.1.46). Catalysed by dTDP-glucose 4,6-dehydratase: novT (MWSIV6_0323), UXS1 (MWSIV6_0764).
3. dTDP-4-oxo-6-deoxy-D-glucose <=> dTDP-4-dehydro-beta-L-rhamnose (R06514, EC 5.1.3.13). Catalysed by dTDP-4-dehydrorhamnose 3,5-epimerase: rmlC (MWSIV6_0324).
4. dTDP-4-dehydro-beta-L-rhamnose <=> dTDP-L-rhamnose. dTDP-L-rhamnose + NADP+ <=> dTDP-4-dehydro-beta-L-rhamnose + NADPH + H+ (R02777, EC 1.1.1.133). Catalysed by dTDP-4-dehydrorhamnose reductase: spsK (MWSIV6_0326).

[C10-C20 isoprenoid biosynthesis, bacteria (module M00364, complete in this genome)]
1. Dimethylallyl diphosphate + Isopentenyl diphosphate <=> Geranyl diphosphate. Dimethylallyl diphosphate + Isopentenyl diphosphate <=> Diphosphate + Geranyl diphosphate (R01658, EC 2.5.1.1). Catalysed by geranylgeranyl diphosphate synthase, type I: idsA (MWSIV6_0504).
2. Geranyl diphosphate + Isopentenyl diphosphate <=> trans,trans-Farnesyl diphosphate. Geranyl diphosphate + Isopentenyl diphosphate <=> Diphosphate + trans,trans-Farnesyl diphosphate (R02003, EC 2.5.1.10). Catalysed by geranylgeranyl diphosphate synthase, type I: idsA.
3. trans,trans-Farnesyl diphosphate + Isopentenyl diphosphate <=> Geranylgeranyl diphosphate. trans,trans-Farnesyl diphosphate + Isopentenyl diphosphate <=> Diphosphate + Geranylgeranyl diphosphate (R02061, EC 2.5.1.29). Catalysed by geranylgeranyl diphosphate synthase, type I: idsA.

[Histidine biosynthesis, PRPP => histidine (module M00026, partly present)]
1. 5-Phospho-alpha-D-ribose 1-diphosphate <=> 1-(5-Phospho-D-ribosyl)-ATP. 1-(5-Phospho-D-ribosyl)-ATP + Diphosphate <=> ATP + 5-Phospho-alpha-D-ribose 1-diphosphate (R01071, EC 2.4.2.17). Catalysed by ATP phosphoribosyltransferase: hisG (MWSIV6_0046).
2. 1-(5-Phospho-D-ribosyl)-ATP <=> Phosphoribosyl-AMP. 1-(5-Phospho-D-ribosyl)-ATP + H2O <=> Phosphoribosyl-AMP + Diphosphate (R04035, EC 3.6.1.31). Catalysed by phosphoribosyl-ATP pyrophosphohydrolase: hisE (MWSIV6_1672).
3. Phosphoribosyl-AMP <=> 5-(5-Phospho-D-ribosylaminoformimino)-1-(5-phosphoribosyl)-imidazole-4-carboxamide. Phosphoribosyl-AMP + H2O <=> 5-(5-Phospho-D-ribosylaminoformimino)-1-(5-phosphoribosyl)-imidazole-4-carboxamide (R04037, EC 3.5.4.19). Catalysed by phosphoribosyl-AMP cyclohydrolase: hisI (MWSIV6_0657).
4. 5-(5-Phospho-D-ribosylaminoformimino)-1-(5-phosphoribosyl)-imidazole-4-carboxamide <=> N-(5'-Phospho-D-1'-ribulosylformimino)-5-amino-1-(5''-phospho-D-ribosyl)-4-imidazolecarboxamide (R04640, EC 5.3.1.16). Catalysed by phosphoribosylformimino-5-aminoimidazole carboxamide ribotide isomerase: MWSIV6_1039, hisA (MWSIV6_1219).
5. N-(5'-Phospho-D-1'-ribulosylformimino)-5-amino-1-(5''-phospho-D-ribosyl)-4-imidazolecarboxamide <=> D-erythro-1-(Imidazol-4-yl)glycerol 3-phosphate. N-(5'-Phospho-D-1'-ribulosylformimino)-5-amino-1-(5''-phospho-D-ribosyl)-4-imidazolecarboxamide + L-Glutamine <=> D-erythro-1-(Imidazol-4-yl)glycerol 3-phosphate + 1-(5'-Phosphoribosyl)-5-amino-4-imidazolecarboxamide + L-Glutamate (R04558, EC 4.3.2.10). Catalysed by imidazole glycerol-phosphate synthase subunit HisF: hisF (MWSIV6_1727); imidazole glycerol-phosphate synthase subunit HisH: hisH (MWSIV6_0063).
6. D-erythro-1-(Imidazol-4-yl)glycerol 3-phosphate <=> 3-(Imidazol-4-yl)-2-oxopropyl phosphate. D-erythro-1-(Imidazol-4-yl)glycerol 3-phosphate <=> 3-(Imidazol-4-yl)-2-oxopropyl phosphate + H2O (R03457, EC 4.2.1.19). Catalysed by imidazoleglycerol-phosphate dehydratase: hisB (MWSIV6_0006).
7. 3-(Imidazol-4-yl)-2-oxopropyl phosphate <=> L-Histidinol phosphate. L-Histidinol phosphate + 2-Oxoglutarate <=> 3-(Imidazol-4-yl)-2-oxopropyl phosphate + L-Glutamate (R03243, EC 2.6.1.9). Catalysed by histidinol-phosphate aminotransferase: hisC (MWSIV6_0131).
8. L-Histidinol phosphate <=> L-Histidinol. Reaction R03013. No gene is listed for this step.
9. L-Histidinol <=> L-Histidinal. L-Histidinol + NAD+ <=> L-Histidinal + NADH + H+ (R03012, EC 1.1.1.23). Catalysed by histidinol dehydrogenase: hisD (MWSIV6_0637).
10. L-Histidinal <=> L-Histidine. L-Histidinal + H2O + NAD+ <=> L-Histidine + NADH + H+ (R01163, EC 1.1.1.23). Catalysed by histidinol dehydrogenase: hisD.

[Siroheme biosynthesis, glutamyl-tRNA => siroheme (module M00846, partly present)]
1. L-Glutamyl-tRNA(Glu) <=> (S)-4-Amino-5-oxopentanoate. L-Glutamyl-tRNA(Glu) + NADPH + H+ <=> (S)-4-Amino-5-oxopentanoate + tRNA(Glu) + NADP+ (R04109, EC 1.2.1.70). Catalysed by glutamyl-tRNA reductase: hemA (MWSIV6_1398).
2. (S)-4-Amino-5-oxopentanoate <=> 5-Aminolevulinate. 5-Aminolevulinate <=> (S)-4-Amino-5-oxopentanoate (R02272, EC 5.4.3.8). Catalysed by glutamate-1-semialdehyde 2,1-aminomutase: hemL (MWSIV6_0640).
3. 5-Aminolevulinate <=> Porphobilinogen. 2 5-Aminolevulinate <=> Porphobilinogen + 2 H2O (R00036, EC 4.2.1.24). Catalysed by porphobilinogen synthase: hemB (MWSIV6_1118).
4. Porphobilinogen <=> Hydroxymethylbilane. 4 Porphobilinogen + H2O <=> Hydroxymethylbilane + 4 Ammonia (R00084, EC 2.5.1.61). Catalysed by hydroxymethylbilane synthase: hemC (MWSIV6_1248).
5. Hydroxymethylbilane <=> Uroporphyrinogen III. Hydroxymethylbilane <=> Uroporphyrinogen III + H2O (R03165, EC 4.2.1.75). Catalysed by uroporphyrinogen-III synthase: hemD (MWSIV6_0580).
6. Uroporphyrinogen III <=> Precorrin 2. 2 S-Adenosyl-L-methionine + Uroporphyrinogen III <=> 2 S-Adenosyl-L-homocysteine + Precorrin 2 (R03194, EC 2.1.1.107). Catalysed by uroporphyrin-III C-methyltransferase: cobA (MWSIV6_0581).
7. Precorrin 2 <=> Sirohydrochlorin. Precorrin 2 + NAD+ <=> Sirohydrochlorin + NADH + H+ (R03947, EC 1.3.1.76). Catalysed by precorrin-2 dehydrogenase: MWSIV6_1399.
8. Sirohydrochlorin <=> Siroheme. Reaction R02864. No gene is listed for this step.

[Shikimate pathway, phosphoenolpyruvate + erythrose-4P => chorismate (module M00022, partly present)]
1. Phosphoenolpyruvate + D-Erythrose 4-phosphate <=> 2-Dehydro-3-deoxy-D-arabino-heptonate 7-phosphate. Reaction R01826. No gene is listed for this step.
2. 2-Dehydro-3-deoxy-D-arabino-heptonate 7-phosphate <=> 3-Dehydroquinate. Reaction R03083. No gene is listed for this step.
3. 3-Dehydroquinate <=> 3-Dehydroshikimate. 3-Dehydroquinate <=> 3-Dehydroshikimate + H2O (R03084, EC 4.2.1.10). Catalysed by 3-dehydroquinate dehydratase I: aroD (MWSIV6_0929).
4. 3-Dehydroshikimate <=> Shikimate. Shikimate + NADP+ <=> 3-Dehydroshikimate + NADPH + H+ (R02413, EC 1.1.1.25). Catalysed by shikimate dehydrogenase: aroE (MWSIV6_0654).
5. Shikimate <=> Shikimate 3-phosphate. ATP + Shikimate <=> ADP + Shikimate 3-phosphate (R02412, EC 2.7.1.71). Catalysed by shikimate kinase: aroK (MWSIV6_1182).
6. Shikimate 3-phosphate <=> 5-O-(1-Carboxyvinyl)-3-phosphoshikimate. Phosphoenolpyruvate + Shikimate 3-phosphate <=> Orthophosphate + 5-O-(1-Carboxyvinyl)-3-phosphoshikimate (R03460, EC 2.5.1.19). Catalysed by 3-phosphoshikimate 1-carboxyvinyltransferase: aroA (MWSIV6_1140).
7. 5-O-(1-Carboxyvinyl)-3-phosphoshikimate <=> Chorismate. 5-O-(1-Carboxyvinyl)-3-phosphoshikimate <=> Chorismate + Orthophosphate (R01714, EC 4.2.3.5). Catalysed by chorismate synthase: aroC (MWSIV6_1122).

[Threonine biosynthesis, aspartate => homoserine => threonine (module M00018, partly present)]
1. L-Aspartate <=> 4-Phospho-L-aspartate. Reaction R00480 (lysC), as in step 1 of module M00527.
2. 4-Phospho-L-aspartate <=> L-Aspartate 4-semialdehyde. Reaction R02291 (asd_1), as in step 2 of module M00527.
3. L-Aspartate 4-semialdehyde <=> L-Homoserine. L-Homoserine + NAD+ <=> L-Aspartate 4-semialdehyde + NADH + H+ (R01773, EC 1.1.1.3). Catalysed by homoserine dehydrogenase: hom1 (MWSIV6_0802), hom3 (MWSIV6_1624). Alternatively: L-Homoserine + NADP+ <=> L-Aspartate 4-semialdehyde + NADPH + H+ (R01775, EC 1.1.1.3). Catalysed by homoserine dehydrogenase: hom1, hom3.
4. L-Homoserine <=> O-Phospho-L-homoserine. Reaction R01771. No gene is listed for this step.
5. O-Phospho-L-homoserine <=> L-Threonine. O-Phospho-L-homoserine + H2O <=> L-Threonine + Orthophosphate (R01466, EC 4.2.3.1). Catalysed by threonine synthase: thrC (MWSIV6_0669).

[Ornithine-ammonia cycle (module M00978, partly present)]
1. Ammonia <=> L-Glutamine. ATP + L-Glutamate + Ammonia <=> ADP + Orthophosphate + L-Glutamine (R00253, EC 6.3.1.2). Catalysed by glutamine synthetase: glnA (MWSIV6_0116).
2. L-Glutamine <=> Carbamoyl phosphate. 2 ATP + L-Glutamine + HCO3- + H2O <=> 2 ADP + Orthophosphate + L-Glutamate + Carbamoyl phosphate (R00575, EC 6.3.5.5). Catalysed by carbamoyl-phosphate synthase large subunit: carB (MWSIV6_1383); carbamoyl-phosphate synthase small subunit: carA (MWSIV6_1384).
3. Carbamoyl phosphate <=> L-Citrulline. Carbamoyl phosphate + L-Ornithine <=> Orthophosphate + L-Citrulline (R01398, EC 2.1.3.3). Catalysed by ornithine carbamoyltransferase: argF (MWSIV6_1824).
4. L-Citrulline <=> N-(L-Arginino)succinate. ATP + L-Citrulline + L-Aspartate <=> AMP + Diphosphate + N-(L-Arginino)succinate (R01954, EC 6.3.4.5). Catalysed by argininosuccinate synthase: argG (MWSIV6_1646).
5. N-(L-Arginino)succinate <=> L-Arginine. N-(L-Arginino)succinate <=> Fumarate + L-Arginine (R01086, EC 4.3.2.1). Catalysed by argininosuccinate lyase: argH (MWSIV6_0685).
6. L-Arginine <=> CO2 + Ammonia. Reaction R13308. No gene is listed for this step.

[Phenylalanine biosynthesis, chorismate => phenylpyruvate => phenylalanine (module M00024, partly present)]
1. Chorismate <=> Prephenate (R01715, EC 5.4.99.5). Catalysed by chorismate mutase: aroQ (MWSIV6_1181).
2. Prephenate <=> Phenylpyruvate. Prephenate <=> Phenylpyruvate + H2O + CO2 (R01373, EC 4.2.1.51). Catalysed by prephenate dehydratase: pheA (MWSIV6_1612).
3. Phenylpyruvate <=> L-Phenylalanine. L-Phenylalanine + 2-Oxoglutarate <=> Phenylpyruvate + L-Glutamate (R00694, EC 2.6.1.1, 2.6.1.9). Catalysed by aspartate aminotransferase: aat2 (MWSIV6_0231), MWSIV6_0426; histidinol-phosphate aminotransferase: hisC.

[Further reactions]
  L-Glutamate <=> L-Glutamyl-tRNA(Glu). tRNA(Glu) + L-Glutamate + ATP <=> L-Glutamyl-tRNA(Glu) + Diphosphate + AMP (R05578, EC 6.1.1.17). Catalysed by glutamyl-tRNA synthetase: gltX (MWSIV6_0505).
  2-Phosphoglycolate <=> Glycolate. 2-Phosphoglycolate + H2O <=> Glycolate + Orthophosphate (R01334, EC 3.1.3.18). Catalysed by phosphoglycolate phosphatase: MWSIV6_1457.
  Glycine <=> L-Serine. 5,10-Methylenetetrahydrofolate + Glycine + H2O <=> Tetrahydrofolate + L-Serine (R00945, EC 2.1.2.1). Catalysed by glycine hydroxymethyltransferase: glyA (MWSIV6_1761).
  Glycine <=> Ammonia. Glycine + Tetrahydrofolate + NAD+ <=> 5,10-Methylenetetrahydrofolate + Ammonia + CO2 + NADH + H+ (R01221, EC 1.4.1.27). Catalysed by dihydrolipoyl dehydrogenase: dldH (MWSIV6_0191).
  D-Ribulose 5-phosphate <=> L-3,4-Dihydroxybutan-2-one 4-phosphate. D-Ribulose 5-phosphate <=> L-3,4-Dihydroxybutan-2-one 4-phosphate + Formate (R07281, EC 4.1.99.12). Catalysed by 3,4-dihydroxy 2-butanone 4-phosphate synthase: ribB (MWSIV6_0040).
  5-Amino-6-(1-D-ribitylamino)uracil + L-3,4-Dihydroxybutan-2-one 4-phosphate <=> 6,7-Dimethyl-8-(D-ribityl)lumazine. 5-Amino-6-(1-D-ribitylamino)uracil + L-3,4-Dihydroxybutan-2-one 4-phosphate <=> 6,7-Dimethyl-8-(D-ribityl)lumazine + 2 H2O + Orthophosphate (R04457, EC 2.5.1.78). Catalysed by 6,7-dimethyl-8-ribityllumazine synthase: ribH (MWSIV6_1770).
  6,7-Dimethyl-8-(D-ribityl)lumazine <=> Riboflavin. 2 6,7-Dimethyl-8-(D-ribityl)lumazine <=> Riboflavin + 5-Amino-6-(1-D-ribitylamino)uracil (R00066, EC 2.5.1.9). Catalysed by riboflavin synthase: ribC (MWSIV6_0549).
  FMN <=> FAD. ATP + FMN <=> Diphosphate + FAD (R00161, EC 2.7.7.2). Catalysed by FAD synthetase: ribL (MWSIV6_1220).
  1,4-Dihydroxy-2-naphthoate + all-trans-Polyprenyl diphosphate <=> Demethylmenaquinol. all-trans-Polyprenyl diphosphate + 1,4-Dihydroxy-2-naphthoate <=> Demethylmenaquinol + Diphosphate + CO2 (R10757, EC 2.5.1.74). Catalysed by 1,4-dihydroxy-2-naphthoate polyprenyltransferase: MWSIV6_0336.
  4-Hydroxy-3-polyprenylbenzoate <=> 2-Polyprenylphenol. 2-Polyprenylphenol + CO2 <=> 4-Hydroxy-3-polyprenylbenzoate (R04985, EC 4.1.1.98). Catalysed by flavin prenyltransferase: ubiX.
  D-Mannose 6-phosphate <=> D-Mannose 1-phosphate (R01818, EC 5.4.2.8). Catalysed by phosphomannomutase / phosphoglucomutase: glmM (MWSIV6_0128), glmM_3 (MWSIV6_0299).
